DNA replication - Bacillus sp. OxB-1
KEGG pathway baco03030
Organism: Bacillus sp. OxB-1 (Prokaryotes > Bacteria > Bacilli > Bacillus)
The steps and any description are KEGG's general ones. This genome's genes are matched to them by orthology.
Class: Genetic Information Processing > Replication and repair

## Genes
OXB_1472: DNA polymerase III subunit epsilon [K02342; EC 2.7.7.7]
OXB_3276: DNA-directed DNA polymerase III alpha subunit [K02337; EC 2.7.7.7]
OXB_2083: DNA polymerase III PolC [K03763; EC 2.7.7.7]
OXB_0994: DNA polymerase III subunit gamma and tau [K02343; EC 2.7.7.7]
OXB_1007: DNA polymerase III subunit delta [K02341; EC 2.7.7.7]
OXB_3035: DNA-directed DNA polymerase III delta subunit [K02340; EC 2.7.7.7]
OXB_0972: DNA polymerase III subunit beta [K02338; EC 2.7.7.7]
OXB_0948: replicative DNA helicase [K02314; EC 5.6.2.3]
OXB_2292: DNAb domain protein helicase domain protein [K02314; EC 5.6.2.3]
OXB_2659: replicative DNA helicase [K02314; EC 5.6.2.3]
OXB_3008: hypothetical protein [K02314; EC 5.6.2.3]
OXB_2932: DNA primase [K02316; EC 2.7.7.101]
OXB_0953: single-stranded DNA-binding protein [K03111]
OXB_1462: single-strand binding protein [K03111]
OXB_2862: single-stranded DNA-binding protein [K03111]
OXB_2490: ribonuclease Hi [K03469; EC 3.1.26.4]
OXB_2026: ribonuclease Hii [K03470; EC 3.1.26.4]
OXB_3213: ribonuclease H III [K03471; EC 3.1.26.4]
OXB_3260: DNA polymerase I [K02335; EC 2.7.7.7]
OXB_0329: DNA ligase [K01972; EC 6.5.1.2]
